Cardiolipin Biosynthesis CL(a-13:0/i-21:0/a-21:0/i-15:0)[rac] (SMP0529111)

Organism: Mus musculus
Category: Metabolite Pathway / Metabolic

Summary
Cardiolipin (CL) is an important component of the inner mitochondrial membrane where it constitutes about 20% of the total lipid composition. It is essential for the optimal function of numerous enzymes that are involved in mitochondrial energy metabolism (Wikipedia). Cardiolipin biosynthesis occurs mainly in the mitochondria, but there also exists an alternative synthesis route for CDP-diacylglycerol that takes place in the endoplasmic reticulum. This second route may supplement this pathway. All membrane-localized enzymes are coloured dark green in the image. First, dihydroxyacetone phosphate (or glycerone phosphate) from glycolysis is used by the cytosolic enzyme glycerol-3-phosphate dehydrogenase [NAD(+)] to synthesize sn-glycerol 3-phosphate. Second, the mitochondrial outer membrane enzyme glycerol-3-phosphate acyltransferase esterifies an acyl-group to the sn-1 position of sn-glycerol 3-phosphate to form 1-acyl-sn-glycerol 3-phosphate (lysophosphatidic acid or LPA). Third, the enzyme 1-acyl-sn-glycerol-3-phosphate acyltransferase converts LPA into phosphatidic acid (PA or 1,2-diacyl-sn-glycerol 3-phosphate) by esterifying an acyl-group to the sn-2 position of the glycerol backbone. PA is then transferred to the inner mitochondrial membrane to continue cardiolipin synthesis. Fourth, magnesium-dependent phosphatidate cytidylyltransferase catalyzes the conversion of PA into CDP-diacylglycerol. Fifth, CDP-diacylglycerol--glycerol-3-phosphate 3-phosphatidyltransferase synthesizes phosphatidylglycerophosphate (PGP). Sixth, phosphatidylglycerophosphatase and protein-tyrosine phosphatase dephosphorylates PGP to form phosphatidylglycerol (PG). Last, cardiolipin synthase catalyzes the synthesis of cardiolipin by transferring a phosphatidyl group from a second CDP-diacylglycerol to PG. It requires a divalent metal cation cofactor.

Proteins
Glycerol-3-phosphate dehydrogenase [NAD(+)], cytoplasmic (Gpd1, P13707); Glycerol-3-phosphate dehydrogenase [NAD(+)], cytoplasmic (Gpd1, Q5DTS5); 1-Acyl-sn-glycerol-3-phosphate acyltransferase epsilon (Agpat5, Q9D1E8); 1-acyl-sn-glycerol-3-phosphate acyltransferase epsilon (Agpat5, Q8CGN6); Phosphatidate cytidylyltransferase 2 (Cds2, Q99L43); Phosphatidate cytidylyltransferase 2 (Cds2, Q6NSU1); CDP-diacylglycerol--glycerol-3-phosphate 3-phosphatidyltransferase, mitochondrial (Pgs1, Q8BHF7); CDP-diacylglycerol--glycerol-3-phosphate 3-phosphatidyltransferase, mitochondrial (Pgs1, Q8R4R7); Phosphatidylglycerophosphatase and protein-tyrosine phosphatase 1 (Ptpmt1, Q66GT5); Phosphatidylglycerophosphatase and protein-tyrosine phosphatase 1 (Ptpmt1, Q9D622); Glycerol-3-phosphate acyltransferase; Cardiolipin synthase

Genes in the diagram
Gpam, Crls1

Metabolites
Anteisotridecanoyl-CoA; CDP-DG(a-13:0/i-21:0); CDP-DG(a-21:0/i-15:0); Coenzyme A; Cytidine monophosphate; Cytidine triphosphate; Dihydroxyacetone phosphate; Glycerol 3-phosphate; Hydrogen Ion; Isoheneicosanoyl-CoA; LysoPA(a-13:0/0:0); NAD; NADH; PA(a-13:0/i-21:0); PG(16:0/16:0); PGP(a-13:0/i-21:0); Phosphate; Pyrophosphate; Water

Reactions among these elements
1. Dihydroxyacetone phosphate + NADH => Glycerol 3-phosphate + NAD; catalyst: Glycerol-3-phosphate dehydrogenase [NAD(+)], cytoplasmic (Gpd1)
2. Anteisotridecanoyl-CoA + Glycerol 3-phosphate => Coenzyme A + LysoPA(a-13:0/0:0); catalyst: Glycerol-3-phosphate acyltransferase
3. LysoPA(a-13:0/0:0) + Isoheneicosanoyl-CoA => PA(a-13:0/i-21:0) + Coenzyme A; catalyst: 1-Acyl-sn-glycerol-3-phosphate acyltransferase epsilon
4. Cytidine triphosphate + PA(a-13:0/i-21:0) => Pyrophosphate + CDP-DG(a-13:0/i-21:0); catalyst: Phosphatidate cytidylyltransferase 2
5. CDP-DG(a-13:0/i-21:0) + Glycerol 3-phosphate => PGP(a-13:0/i-21:0) + Cytidine monophosphate; catalyst: CDP-diacylglycerol--glycerol-3-phosphate 3-phosphatidyltransferase, mitochondrial

References
PMID 3027100, PMID 3755721, PMID 3015943, PMID 1721057, PMID 16682971, PMID 16141072